ethylmalonyl-CoA pathway in an organism or community that the file does not name
Subsystem of ecoli (jotech/gapseq), a genome-scale metabolic model of an organism or community that the file does not name. It holds 34 reactions and 16 genes.

1. Succinyl-CoA:acetyl-CoA C-acyltransferase (rxn00598_c0), EC 2.3.1.16, 2.3.1.9
   CoA + 3-Oxoadipyl-CoA → Acetyl-CoA + Succinyl-CoA  (cytosol)
   Genes: NP_415915.1 or NP_416728.1 or NP_416844.1 or NP_417321.2 or YP_026272.1
   KEGG R00829; MetaNetX MNXR94967

2. Acetyl-CoA:acetyl-CoA C-acetyltransferase (rxn00178_c0), EC 2.3.1.16, 2.3.1.9
   2 Acetyl-CoA ⇌ CoA + Acetoacetyl-CoA  (cytosol)
   Genes: NP_415915.1 or NP_416728.1 or NP_416844.1 or NP_417321.2 or YP_026272.1
   KEGG R00238; MetaNetX MNXR95194

3. (R)-3-Hydroxybutanoyl-CoA:NADP+ oxidoreductase (rxn01453_c0), EC 1.1.1.36
   H+ + NADPH + Acetoacetyl-CoA → NADP + (R)-3-Hydroxybutanoyl-CoA  (cytosol)
   Genes: NP_415611.1 or NP_416843.1 or NP_417378.1 or NP_418288.1 or NP_418670.1
   KEGG R01977; MetaNetX MNXR107256

4. (3R)-3-Hydroxybutanoyl-CoA hydro-lyase (rxn02168_c0), EC 4.2.1.55
   (R)-3-Hydroxybutanoyl-CoA ⇌ H2O + Crotonyl-CoA  (cytosol)
   Genes: NP_415905.1
   KEGG R03027; MetaNetX MNXR107898

5. (S)-3-Hydroxybutanoyl-CoA hydro-lyase (rxn02167_c0), EC 4.2.1.55
   (S)-3-Hydroxybutyryl-CoA ⇌ H2O + Crotonyl-CoA  (cytosol)
   Genes: NP_415905.1
   KEGG R03026; MetaNetX MNXR97883

6. rxn03874 (rxn03874_c0), EC 4.2.1.55
   H2O + H+ + Crotonyl-CoA ⇌ 3-Hydroxybutanoyl-CoA  (cytosol)
   Genes: NP_415905.1
   KEGG R05595; MetaNetX MNXR109706

7. 3-Hydroxybutyryl-CoA-hydratase (rxn13420_c0), EC 4.2.1.55
   H2O + H+ + Crotonyl-CoA ⇌ 3-Hydroxybutyryl-CoA  (cytosol)
   Genes: NP_415905.1 or NP_415911.1 or NP_415912.1
   KEGG R03027; MetaNetX MNXR107898

8. (S)-3-Hydroxybutanoyl-CoA:NADP+ oxidoreductase (rxn03861_c0), EC 1.1.1.36
   2 H+ + NADPH + Acetoacetyl-CoA → NADP + 3-Hydroxybutanoyl-CoA  (cytosol)
   Genes: NP_415611.1 or NP_415913.1 or NP_416843.1 or NP_417378.1 or NP_418288.1 or NP_418670.1
   KEGG R05576; MetaNetX MNXR109694

9. 3_Hydroxybutyryl_CoA_reductase (rxn11381_c0), EC 1.1.1.36
   NAD + M_3_Hydroxybutyryl_CoA ⇌ 2 H+ + NADH + Acetoacetyl-CoA  (cytosol)
   Genes: NP_415611.1 or NP_416843.1 or NP_417378.1 or NP_418288.1 or NP_418670.1

10. acetyl-CoA:propanoyl-CoA 2-C-acetyltransferase (rxn00676_c0), EC 2.3.1.16, 2.3.1.9
   Acetyl-CoA + Propionyl-CoA ⇌ CoA + 2-Methylacetoacetyl-CoA  (cytosol)
   Genes: NP_415915.1 or NP_416728.1 or NP_416844.1 or NP_417321.2 or YP_026272.1
   KEGG R00927; MetaNetX MNXR95195

11. butanoyl-CoA:acetyl-CoA C-butanoyltransferase (rxn00874_c0), EC 2.3.1.16, 2.3.1.9
   Acetyl-CoA + Butyryl-CoA ⇌ CoA + 3-Oxohexanoyl-CoA  (cytosol)
   Genes: NP_415915.1 or NP_416728.1 or NP_416844.1 or NP_417321.2 or YP_026272.1
   KEGG R01177; MetaNetX MNXR95196

12. (3R)-3-Hydroxyacyl-CoA:NADP+ oxidoreductase (rxn12770_c0), EC 1.1.1.36
   H+ + NADPH + 3-Oxohexanoyl-CoA ⇌ NADP + (R)-Hydroxyhexanoyl-CoA  (cytosol)
   Genes: NP_415611.1 or NP_416843.1 or NP_417378.1 or NP_418288.1 or NP_418670.1

13. Octanoyl-CoA:acetyl-CoA C-acyltransferase (rxn02680_c0), EC 2.3.1.16, 2.3.1.9
   Acetyl-CoA + Octanoyl-CoA ⇌ CoA + 3-Oxodecanoyl-CoA  (cytosol)
   Genes: NP_415915.1 or NP_416728.1 or NP_416844.1 or NP_417321.2 or YP_026272.1
   KEGG R03778; MetaNetX MNXR95198

14. (3R)-3-Hydroxyacyl-CoA:NADP+ oxidoreductase (rxn12767_c0), EC 1.1.1.36
   H+ + NADPH + 3-Oxodecanoyl-CoA ⇌ NADP + (R)-Hydroxydecanoyl-CoA  (cytosol)
   Genes: NP_415611.1 or NP_416843.1 or NP_417378.1 or NP_418288.1 or NP_418670.1

15. myristoyl-CoA:acetylCoA C-myristoyltransferase (rxn02804_c0), EC 2.3.1.16, 2.3.1.9
   Acetyl-CoA + Myristoyl-CoA ⇌ CoA + 3-Oxopalmitoyl-CoA  (cytosol)
   Genes: NP_415915.1 or NP_416728.1 or NP_416844.1 or NP_417321.2 or YP_026272.1
   KEGG R03991; MetaNetX MNXR95203

16. Decanoyl-CoA:acetyl-CoA C-acyltransferase (rxn03243_c0), EC 2.3.1.16, 2.3.1.9
   Acetyl-CoA + Decanoyl-CoA ⇌ CoA + 3-Oxododecanoyl-CoA  (cytosol)
   Genes: NP_415915.1 or NP_416728.1 or NP_416844.1 or NP_417321.2 or YP_026272.1
   KEGG R04742; MetaNetX MNXR95200

17. (R)-Hydroxyacyl-CoA:NADP oxidoreductase (rxn12768_c0), EC 1.1.1.36
   H+ + NADPH + 3-Oxododecanoyl-CoA ⇌ NADP + (R)-3-Hydroxydodecanoyl-CoA  (cytosol)
   Genes: NP_415611.1 or NP_416843.1 or NP_417378.1 or NP_418288.1 or NP_418670.1

18. Hexanoyl-CoA:acetyl-CoA C-acyltransferase (rxn03248_c0), EC 2.3.1.16, 2.3.1.9
   Acetyl-CoA + Hexanoyl-CoA ⇌ CoA + 3-Oxooctanoyl-CoA  (cytosol)
   Genes: NP_415915.1 or NP_416728.1 or NP_416844.1 or NP_417321.2 or YP_026272.1
   KEGG R04747; MetaNetX MNXR109092

19. (3R)-3-Hydroxyacyl-CoA:NADP+ oxidoreductase (rxn12771_c0), EC 1.1.1.36
   H+ + NADPH + 3-Oxooctanoyl-CoA ⇌ NADP + (R)-Hydroxyoctanoyl-CoA  (cytosol)
   Genes: NP_415611.1 or NP_416843.1 or NP_417378.1 or NP_418288.1 or NP_418670.1

20. rxn03796 (rxn03796_c0), EC 2.3.1.16, 2.3.1.9
   CoA + Benzoyl acetyl-CoA ⇌ H+ + Acetyl-CoA + Benzoyl-CoA  (cytosol)
   Genes: NP_415915.1 or NP_416728.1 or NP_416844.1 or NP_417321.2 or YP_026272.1
   KEGG R05506; MetaNetX MNXR109642

21. Acyl-CoA:acetyl-CoA C-acyltransferase (rxn05831_c0), EC 2.3.1.16, 2.3.1.9
   Acetyl-CoA + Acyl-CoA ⇌ CoA + 3-Oxoacyl-CoA  (cytosol)
   Genes: NP_415915.1 or NP_416728.1 or NP_416844.1 or NP_417321.2 or YP_026272.1
   KEGG R00391; MetaNetX MNXR100928

22. (3R)-3-Hydroxyacyl-CoA:NADP+ oxidoreductase (rxn06038_c0), EC 1.1.1.36
   NADP + (R)-3-Hydroxyacyl-CoA ⇌ H+ + NADPH + 3-Oxoacyl-CoA  (cytosol)
   Genes: NP_416843.1 or NP_418288.1
   KEGG R01779; MetaNetX MNXR107165

23. Lauroyl-CoA:acetyl-CoA C-acyltransferase (rxn06510_c0), EC 2.3.1.16, 2.3.1.9
   Acetyl-CoA + Lauroyl-CoA ⇌ CoA + 3-Oxotetradecanoyl-CoA  (cytosol)
   Genes: NP_415915.1 or NP_416728.1 or NP_416844.1 or NP_417321.2 or YP_026272.1
   KEGG R03858; MetaNetX MNXR95201

24. (3R)-3-Hydroxyacyl-CoA:NADP+ oxidoreductase (rxn12769_c0), EC 1.1.1.36
   H+ + NADPH + 3-Oxotetradecanoyl-CoA ⇌ NADP + (R)-3-hydroxytetradecanoyl-coa  (cytosol)
   Genes: NP_415611.1 or NP_416843.1 or NP_417378.1 or NP_418288.1 or NP_418670.1

25. rxn07681 (rxn07681_c0), EC 2.3.1.16, 2.3.1.9
   Acetyl-CoA + OPC6-CoA ⇌ CoA + 3-Oxo-OPC8-CoA  (cytosol)
   Genes: NP_415915.1 or NP_416728.1 or NP_416844.1 or NP_417321.2 or YP_026272.1
   KEGG R07891; MetaNetX MNXR111474

26. rxn07685 (rxn07685_c0), EC 2.3.1.16, 2.3.1.9
   Acetyl-CoA + OPC4-CoA ⇌ CoA + 3-Oxo-OPC6-CoA  (cytosol)
   Genes: NP_415915.1 or NP_416728.1 or NP_416844.1 or NP_417321.2 or YP_026272.1
   KEGG R07895; MetaNetX MNXR111478

27. rxn07689 (rxn07689_c0), EC 2.3.1.16, 2.3.1.9
   Acetyl-CoA + (+)-7-Isojasmonic acid CoA ⇌ CoA + 3-Oxo-OPC4-CoA  (cytosol)
   Genes: NP_415915.1 or NP_416728.1 or NP_416844.1 or NP_417321.2 or YP_026272.1
   KEGG R07899; MetaNetX MNXR111482

28. rxn07727 (rxn07727_c0), EC 2.3.1.16, 2.3.1.9
   Acetyl-CoA + (4Z,7Z,10Z,13Z,16Z,19Z)-Docosahexaenoyl-CoA ⇌ CoA + (6Z,9Z,12Z,15Z,18Z,21Z)-3-Oxotetracosahexa-6,9,12,15,18,21-enoyl-CoA  (cytosol)
   Genes: NP_415915.1 or NP_416728.1 or NP_416844.1 or NP_417321.2 or YP_026272.1
   KEGG R07937; MetaNetX MNXR111520

29. rxn07743 (rxn07743_c0), EC 2.3.1.16, 2.3.1.9
   Acetyl-CoA + (4Z,7Z,10Z,13Z,16Z)-Docosapentaenoyl-CoA ⇌ CoA + (6Z,9Z,12Z,15Z,18Z)-3-Oxotetracosapenta-6,9,12,15,18-enoyl-CoA  (cytosol)
   Genes: NP_415915.1 or NP_416728.1 or NP_416844.1 or NP_417321.2 or YP_026272.1
   KEGG R07953; MetaNetX MNXR111536

30. 7-methyl-3-oxo-6-octenoyl-CoA:acetyl-CoA C-acyltransferase (rxn07880_c0), EC 2.3.1.16, 2.3.1.9
   CoA + 7-Methyl-3-oxo-6-octenoyl-CoA ⇌ Acetyl-CoA + 5-Methylhex-4-enoyl-CoA  (cytosol)
   Genes: NP_415915.1 or NP_416728.1 or NP_416844.1 or NP_417321.2 or YP_026272.1
   KEGG R08091; MetaNetX MNXR111670

31. 3-methylcrotonyl-CoA:acetyl-CoA C-acyltransferase (rxn07884_c0), EC 2.3.1.16, 2.3.1.9
   CoA + 5-Methyl-3-oxo-4-hexenoyl-CoA ⇌ H+ + Acetyl-CoA + Dimethylacryloyl-CoA  (cytosol)
   Genes: NP_415915.1 or NP_416728.1 or NP_416844.1 or NP_417321.2 or YP_026272.1
   KEGG R08095; MetaNetX MNXR111674

32. (S)-Malate:CoA ligase (ADP-forming) (rxn00934_c0), EC 6.2.1.9
   ATP + CoA + L-Malate → Phosphate + ADP + Malyl-CoA  (cytosol)
   Genes: NP_415256.1 and NP_415257.1
   KEGG R01256; MetaNetX MNXR106887

33. acetyl-CoA C-acyltransferase, putative / 3-ketoacyl-CoA thiolase, putative (rxn03288_c0), EC 2.3.1.16, 2.3.1.9
   CoA + 3alpha,7alpha-Dihydroxy-5beta-24-oxocholestanoyl-CoA → Propionyl-CoA + Chenodeoxyglycocholoyl-CoA  (cytosol)
   Genes: NP_415915.1 or NP_416728.1 or NP_416844.1 or NP_417321.2 or YP_026272.1

34. 3-ketoacyl-CoA thiolase (rxn08767_c0), EC 2.3.1.16, 2.3.1.9
   CoA + 3-Oxostearoyl-CoA → H+ + Acetyl-CoA + Palmitoyl-CoA  (cytosol)
   Genes: NP_415915.1 or NP_416728.1 or NP_416844.1 or NP_417321.2 or YP_026272.1

Genes: NP_415915.1, NP_416728.1, NP_416844.1, NP_417321.2, YP_026272.1, NP_415256.1, NP_415257.1, NP_415611.1, NP_416843.1, NP_417378.1, NP_418288.1, NP_418670.1, NP_415905.1, NP_415913.1, NP_415911.1, NP_415912.1